One subsystem of SRR9205575.asm1 (Gibbons-Lab/2021_microbiome_course_data), a genome-scale metabolic model of an organism or community that the file does not name: 20 reactions and 8 genes.
The model file names no subsystems; reactions are grouped by the subsystem or pathway that their identifiers have in BiGG, VMH, KEGG or MetaCyc, so a group may be only a fragment of its pathway.

1. DATP:cytidine 5'-phosphotransferase, EC 2.7.1.48
   Cytidine + DATP => CMP + DADP + H+  (cytosol)
   Genes: k141_57_47

2. DATP:uridine 5'-phosphotransferase, EC 2.7.1.48
   DATP + Uridine => DADP + H+ + UMP  (cytosol)
   Genes: k141_57_47

3. DCMP deaminase, EC 3.5.4.12
   DCMP + H2O + H+ => DUMP + Ammonium  (cytosol)
   Genes: k141_41_211 or k141_71_29

4. DGTP:cytidine 5'-phosphotransferase, EC 2.7.1.48
   Cytidine + DGTP => CMP + DGDP + H+  (cytosol)
   Genes: k141_57_47

5. DGTP:uridine 5'-phosphotransferase, EC 2.7.1.48
   DGTP + Uridine => DGDP + H+ + UMP  (cytosol)
   Genes: k141_57_47

6. Dihydropyrimidinase, EC 3.5.2.2
   5,6-dihydrouracil + H2O => N-Carbamoyl-beta-alanine + H+  (cytosol)
   Genes: k141_41_249

7. Beta-ureidopropionase, EC 3.5.1.6
   N-Carbamoyl-beta-alanine + H2O + 2 H+ => Beta-Alanine + CO2 + Ammonium  (cytosol)
   Genes: k141_68_332

8. DTTP:cytidine 5'-phosphotransferase, EC 2.7.1.48
   Cytidine + DTTP => CMP + DTDP + H+  (cytosol)
   Genes: k141_57_47

9. DTTP:uridine 5'-phosphotransferase, EC 2.7.1.48
   DTTP + Uridine => DTDP + H+ + UMP  (cytosol)
   Genes: k141_57_47

10. RNTR3_2
   CTP + Reduced FMN => DCTP + FMN C17H19N4O9P + H2O  (cytosol)
   Genes: k141_12_32

11. DCTP:cytidine 5'-phosphotransferase, EC 2.7.1.48
   Cytidine + DCTP => CMP + DCDP + H+  (cytosol)
   Genes: k141_57_47

12. DCTP:uridine 5'-phosphotransferase, EC 2.7.1.48
   DCTP + Uridine => DCDP + H+ + UMP  (cytosol)
   Genes: k141_57_47

13. RNTR4_2
   Reduced FMN + UTP => DUTP + FMN C17H19N4O9P + H2O  (cytosol)
   Genes: k141_12_32

14. DUTP:cytidine 5'-phosphotransferase, EC 2.7.1.48
   Cytidine + DUTP <=> CMP + DUDP + H+  (cytosol)
   Genes: k141_57_47

15. DUTP:uridine 5'-phosphotransferase, EC 2.7.1.48
   DUTP + Uridine => DUDP + H+ + UMP  (cytosol)
   Genes: k141_57_47

16. UTP:cytidine 5'-phosphotransferase, EC 2.7.1.48
   Cytidine + UTP => CMP + H+ + UDP  (cytosol)
   Genes: k141_57_47

17. UTP:uridine 5'-phosphotransferase, EC 2.7.1.48
   Uridine + UTP => H+ + UDP + UMP  (cytosol)
   Genes: k141_57_47

18. ITP:cytidine 5'-phosphotransferase, EC 2.7.1.48
   Cytidine + ITP => CMP + H+ + IDP  (cytosol)
   Genes: k141_24_339 or k141_57_47

19. Pyruvate kinase(5), EC 2.7.1.40
   H+ + IDP + Phosphoenolpyruvate => ITP + Pyruvate  (cytosol)
   Genes: k141_19_21

20. Uridine kinase (ITP:Uridine), EC 2.7.1.48
   ITP + Uridine => H+ + IDP + UMP  (cytosol)
   Genes: k141_24_339 or k141_57_47

Subsystem: Pyrimidine metabolism